CMP-3-deoxy-D-manno-octulosonate biosynthesis in an organism or community that the file does not name
Subsystem of ecoli (jotech/gapseq), a genome-scale metabolic model of an organism or community that the file does not name. It holds 4 reactions and 5 genes.

- D-Arabinose5-phosphate <-> D-Ribulose5-phosphate in the cytosol. D-arabinose-5-phosphate aldose-ketose-isomerase (EC 5.3.1.13), encoded by NP_417188.4 or NP_417664.1. KEGG R01530; MetaNetX MNXR95132.
- H2O + Phosphoenolpyruvate + D-Arabinose5-phosphate -> Phosphate + 3-Deoxy-D-manno-octulosonate8-phosphate in the cytosol. phosphoenolpyruvate:D-arabinose-5-phosphate C-(1-carboxyvinyl)transferase (phosphate-hydrolysing, 2-carboxy-2-oxoethyl-forming) (EC 2.5.1.55), encoded by NP_415733.1. MetaNetX MNXR100934.
- H2O + 3-Deoxy-D-manno-octulosonate8-phosphate -> Phosphate + KDO in the cytosol. 3-Deoxy-D-manno-octulosonate-8-phosphate 8-phosphohydrolase (EC 3.1.3.45), encoded by NP_417665.1. MetaNetX MNXR108110.
- CTP + KDO -> PPi + H+ + CMP-KDO in the cytosol. CTP:3-deoxy-D-manno-octulosonate cytidylyltransferase (EC 2.7.7.38), encoded by NP_415438.1. KEGG R03351; MetaNetX MNXR108111.